AGORA2 Escherichia coli KTE91: Pyrimidine synthesis
Organism: Escherichia coli KTE91
23 reactions and 21 genes.

reaction | equation | compartment | EC | gene rule | PMID
CBPS: Carbamoyl-Phosphate Synthase (Glutamine-Hydrolysing) | 2 ATP + L-glutamine + H2O + Bicarbonate → 2 ADP + Carbamoyl phosphate + L-glutamate + 2 H+ + phosphate | cytosol | 6.3.5.5 | 1182694.3.4732_4.peg or 1182694.3.4733_1.peg | -
ASPCT: aspartate carbamoyltransferase | L-aspartate + Carbamoyl phosphate → N-Carbamoyl-L-aspartate + H+ + phosphate | cytosol | 2.1.3.2 | 1182694.3.4543_5.peg | -
DHORTS: Dihydroorotase | (S)-dihydroorotate + H2O ⇌ N-Carbamoyl-L-aspartate + H+ | cytosol | 3.5.2.3 | 1182694.3.1107_6.peg | -
CTPS2: CTP Synthase (Glutamine) | ATP + L-glutamine + H2O + UTP → ADP + CTP + L-glutamate + 2 H+ + phosphate | cytosol | 6.3.4.2 | 1182694.3.2909_19.peg | -
DHORD2: dihydoorotic acid dehydrogenase (quinone8) | (S)-dihydroorotate + Ubiquinone-8 → Orotate + Ubiquinol-8 | cytosol | 1.3.5.2 | 1182694.3.985_12.peg | -
OROTPT: Orotidine-5-phosphate pyrophosphate phosphoribosyltransferase | Orotate + 5-Phospho-alpha-D-ribose 1-diphosphate → Orotidine 5-phosphate + Diphosphate | cytosol | 2.4.2.10 | 1182694.3.3908_13.peg | -
OMPDC: Orotidine-5-Phosphate Decarboxylase | H+ + Orotidine 5-phosphate → CO2 + UMP | cytosol | 4.1.1.23 | 1182694.3.1312_14.peg | -
DHORD5: dihydroorotic acid (menaquinone-8) | (S)-dihydroorotate + Menaquinone 8 → Menaquinol 8 + Orotate | cytosol | 1.3.5.2 | 1182694.3.985_12.peg | -
URIK1: Uridine Kinase (ATP:Uridine) | ATP + Uridine → ADP + H+ + UMP | cytosol | 2.7.1.213, 2.7.1.48 | A1WA_RS12985 or WP_001295424.1 or (A1WA_RS09275 or WP_001593640.1) | -
URIK10: cytidine kinase (dCTP:Cytidine) | Cytidine + dCTP → CMP + dCDP + H+ | cytosol | 2.7.1.48 | A1WA_RS12985 or (WP_001593640.1 or A1WA_RS09275) | -
URIK11: cytidine kinase (dUTP:Cytidine) | Cytidine + dUTP → CMP + dUDP + H+ | cytosol | 2.7.1.48 | A1WA_RS12985 or (A1WA_RS09275 or WP_001593640.1) | -
URIK12: cytidine kinase (dATP:Cytidine) | Cytidine + dATP → CMP + dADP + H+ | cytosol | 2.7.1.48 | A1WA_RS12985 or (A1WA_RS09275 or WP_001593640.1) | -
URIK13: cytidine kinase (dGTP:Cytidine) | Cytidine + dGTP → CMP + dGDP + H+ | cytosol | 2.7.1.48 | A1WA_RS12985 or (WP_001593640.1 or A1WA_RS09275) | -
URIK14: cytidine kinase (dTTP:Cytidine) | Cytidine + dTTP → CMP + dTDP + H+ | cytosol | 2.7.1.48 | A1WA_RS12985 or (WP_001593640.1 or A1WA_RS09275) | -
URIK2: uridine kinase (GTP:Uridine) | GTP + Uridine → GDP + H+ + UMP | cytosol | 2.7.1.48 | A1WA_RS12985 or WP_001295424.1 or (WP_001593640.1 or A1WA_RS09275) | -
URIK3: uridine kinase (ITP:Uridine) | ITP(3-) + Uridine → H+ + IDP(3-) + UMP | cytosol | 2.7.1.48 | A1WA_RS12985 or WP_001295424.1 or (A1WA_RS09275 or WP_001593640.1) | -
URIK4: uridine kinase (UTP:Uridine) | Uridine + UTP → H+ + UDP + UMP | cytosol | 2.7.1.48 | A1WA_RS12985 or (WP_001593640.1 or A1WA_RS09275) | -
URIK5: uridine kinase (dCTP:Uridine) | dCTP + Uridine → dCDP + H+ + UMP | cytosol | 2.7.1.48 | A1WA_RS12985 or (A1WA_RS09275 or WP_001593640.1) | -
URIK6: uridine kinase (dUTP:Uridine) | dUTP + Uridine → dUDP + H+ + UMP | cytosol | 2.7.1.48 | A1WA_RS12985 or (A1WA_RS09275 or WP_001593640.1) | -
URIK7: uridine kinase (dATP:Uridine) | dATP + Uridine → dADP + H+ + UMP | cytosol | 2.7.1.48 | A1WA_RS12985 or (A1WA_RS09275 or WP_001593640.1) | -
URIK8: uridine kinase (dGTP:Uridine) | dGTP + Uridine → dGDP + H+ + UMP | cytosol | 2.7.1.48 | A1WA_RS12985 or (A1WA_RS09275 or WP_001593640.1) | -
URIK9: uridine kinase (dTTP:Uridine) | dTTP + Uridine → dTDP + H+ + UMP | cytosol | 2.7.1.48 | A1WA_RS12985 or (A1WA_RS09275 or WP_001593640.1) | -
YUMPS: yUMP synthetase | alpha-D-Ribose 5-phosphate + uracil ⇌ H2O + Pseudouridine 5-phosphate | cytosol | 4.2.1.70 | (A1WA_RS11645 and A1WA_RS07030) or ((A1WA_RS17810 or WP_000846343.1) and A1WA_RS00700 and A1WA_RS12240 and A1WA_RS17045 and A1WA_RS10130 and A1WA_RS17565) | -